AraRoot (ssbio/AraRoot): Fatty Acid Degradation
Organism: Arabidopsis thaliana
9 reactions and 10 genes.
The model file names no subsystems; reactions are grouped by the subsystem or pathway that their identifiers have in BiGG, VMH, KEGG or MetaCyc, so a group may be only a fragment of its pathway.

1. Acetyl-CoA:acetyl-CoA C-acetyltransferase (R00238[R,c,GS1])
   Acetoacetyl-CoA + CoA => 2 Acetyl-CoA  (cytosol)
   Genes: ACAT2 [AT5G48230]

2. (S)-3-Hydroxybutanoyl-CoA:NAD+ oxidoreductase (R01975[R,x,GS1])
   NAD + (S)-3-Hydroxybutyryl-CoA <=> H+ + NADH + Acetoacetyl-CoA  (compartment x)

3. Acetyl-CoA:acetyl-CoA C-acetyltransferase (R00238[R,x,GS1])
   Acetoacetyl-CoA + CoA => 2 Acetyl-CoA  (compartment x)
   Genes: ACAT2 [AT5G48230]

4. Glutaryl-CoA:(acceptor) 2,3-oxidoreductase (decarboxylating) (R02487[R,x,GS1])
   FAD + Glutaryl-CoA => CO2 + Crotonyl-CoA + FADH2  (compartment x)

5. (S)-3-Hydroxybutanoyl-CoA hydro-lyase (R03026[R,x,GS1])
   (S)-3-Hydroxybutyryl-CoA <=> H2O + Crotonyl-CoA  (compartment x)

6. Hexanoyl-CoA:(acceptor) 2,3-oxidoreductase (R04751[R,x,GS1])
   FAD + Hexanoyl-CoA => FADH2 + (2E)-Hexenoyl-CoA  (compartment x)
   Genes: ACX3 [AT1G06290] or ACX6 [AT1G06310] or ACX5 [AT2G35690] or AT3G06690 or IBR3 [AT3G06810] or ACX4 [AT3G51840] or ACX1 [AT4G16760] or ACX2 [AT5G65110]

7. Acetyl-CoA:acetyl-CoA C-acetyltransferase (R00238[R,m,GS1])
   2 Acetyl-CoA <=> Acetoacetyl-CoA + CoA  (mitochondrion)
   Genes: ACAT2 [AT5G48230]

8. Acetyl-CoA:acetyl-CoA C-acetyltransferase (R00238[R,p,GS1])
   2 Acetyl-CoA <=> Acetoacetyl-CoA + CoA  (compartment p)
   Genes: ACAT2 [AT5G48230]

9. Aldehyde:NAD+ oxidoreductase (R00631[R,c,GS1])
   NADH + Fatty acid + 2 H+ => NAD + RCHO + H2O  (cytosol)
   Genes: ALDH7B4 [AT1G54100]